YT_bin_6_pep (JianfengLiu1/Biohydrogen_GEMs_iMeta): TCA cycle
Organism: an organism or community that the file does not name
3 reactions and 2 genes.
The model file names no subsystems; reactions are grouped by the subsystem or pathway that their identifiers have in BiGG, VMH, KEGG or MetaCyc, so a group may be only a fragment of its pathway.

- 2-Oxoglutarate + CoA + Oxidized ferredoxin -> H+ + CO2 + Reduced ferredoxin + Succinyl-CoA in the cytosol. 2-oxoglutarate synthase (rev) (EC 1.2.7.3), no gene assigned.
- ATP + Bicarbonate + Pyruvate -> ADP + H+ + Oxaloacetate + Phosphate in the cytosol. Pyruvate carboxylase (EC 6.4.1.1), encoded by YT_bin_6_GM000479.
- Dihydrolipoamide + NAD+ -> H+ + Lipoamide + NADH in the cytosol. Pyruvate dehydrogenase (dihydrolipoamide dehydrogenase) reversible (EC 1.8.1.4), encoded by YT_bin_6_GM000059.